A KEGG organism pathway
Organism: Massilia sp. NR 4-1 (Prokaryotes > Bacteria > Betaproteobacteria > Massilia) (part 1 of 8)
Genes are placed on KEGG's reference pathway by orthology. The organism may not use every step.

[Reaction sequence 1]
(1) Acetyl-[acyl-carrier protein] + Malonyl-[acyl-carrier protein] <=> Acetoacetyl-[acp]. Acetyl-[acyl-carrier protein] + Malonyl-[acyl-carrier protein] <=> Acetoacetyl-[acp] + CO2 + Acyl-carrier protein (R04355, EC 2.3.1.179, 2.3.1.41). Catalysed by 3-oxoacyl-[acyl-carrier-protein] synthase I: ACZ75_26410; 3-oxoacyl-[acyl-carrier-protein] synthase II: ACZ75_01690, ACZ75_19130, ACZ75_26425.
(2) Acetoacetyl-[acp] <=> (3R)-3-Hydroxybutanoyl-[acyl-carrier protein]. (3R)-3-Hydroxybutanoyl-[acyl-carrier protein] + NADP+ <=> Acetoacetyl-[acp] + NADPH + H+ (R04533, EC 1.1.1.100). Catalysed by 3-oxoacyl-[acyl-carrier protein] reductase: fabG (ACZ75_01680), ACZ75_11270, ACZ75_14200, fabG (ACZ75_26420).
(3) (3R)-3-Hydroxybutanoyl-[acyl-carrier protein] <=> But-2-enoyl-[acyl-carrier protein]. (3R)-3-Hydroxybutanoyl-[acyl-carrier protein] <=> But-2-enoyl-[acyl-carrier protein] + H2O (R04428, EC 4.2.1.59). Catalysed by 3-hydroxyacyl-[acyl-carrier-protein] dehydratase: fabZ (ACZ75_03585).
(4) But-2-enoyl-[acyl-carrier protein] <=> Butyryl-[acp]. Butyryl-[acp] + NAD+ <=> But-2-enoyl-[acyl-carrier protein] + NADH + H+ (R04429, EC 1.3.1.9). Catalysed by enoyl-[acyl-carrier protein] reductase I: ACZ75_09415, ACZ75_13025. Alternatively: Butyryl-[acp] + NADP+ <=> But-2-enoyl-[acyl-carrier protein] + NADPH + H+ (R04430, EC 1.3.1.10). Catalysed by enoyl-[acyl-carrier protein] reductase I: ACZ75_09415, ACZ75_13025.
(5) Butyryl-[acp] + Malonyl-[acyl-carrier protein] <=> 3-Oxohexanoyl-[acp]. Butyryl-[acp] + Malonyl-[acyl-carrier protein] <=> 3-Oxohexanoyl-[acp] + CO2 + Acyl-carrier protein (R04952, EC 2.3.1.179, 2.3.1.41). Catalysed by 3-oxoacyl-[acyl-carrier-protein] synthase I: ACZ75_26410; 3-oxoacyl-[acyl-carrier-protein] synthase II: ACZ75_01690, ACZ75_19130, ACZ75_26425.
(6) 3-Oxohexanoyl-[acp] <=> (3R)-3-Hydroxyhexanoyl-[acyl-carrier protein]. (3R)-3-Hydroxyhexanoyl-[acyl-carrier protein] + NADP+ <=> 3-Oxohexanoyl-[acp] + NADPH + H+ (R04953, EC 1.1.1.100). Catalysed by 3-oxoacyl-[acyl-carrier protein] reductase: fabG, ACZ75_11270, ACZ75_14200.
(7) (3R)-3-Hydroxyhexanoyl-[acyl-carrier protein] <=> trans-Hex-2-enoyl-[acp]. (3R)-3-Hydroxyhexanoyl-[acyl-carrier protein] <=> trans-Hex-2-enoyl-[acp] + H2O (R04954, EC 4.2.1.59). Catalysed by 3-hydroxyacyl-[acyl-carrier-protein] dehydratase: fabZ.
(8) trans-Hex-2-enoyl-[acp] <=> Hexanoyl-[acp]. Hexanoyl-[acp] + NAD+ <=> trans-Hex-2-enoyl-[acp] + NADH + H+ (R04955, EC 1.3.1.9). Catalysed by enoyl-[acyl-carrier protein] reductase I: ACZ75_09415, ACZ75_13025. Alternatively: Hexanoyl-[acp] + NADP+ <=> trans-Hex-2-enoyl-[acp] + NADPH + H+ (R04956, EC 1.3.1.10). Catalysed by enoyl-[acyl-carrier protein] reductase I: ACZ75_09415, ACZ75_13025.
(9) Hexanoyl-[acp] + Malonyl-[acyl-carrier protein] <=> 3-Oxooctanoyl-[acp]. Hexanoyl-[acp] + Malonyl-[acyl-carrier protein] <=> 3-Oxooctanoyl-[acp] + CO2 + Acyl-carrier protein (R04957, EC 2.3.1.179, 2.3.1.41). Catalysed by 3-oxoacyl-[acyl-carrier-protein] synthase I: ACZ75_26410; 3-oxoacyl-[acyl-carrier-protein] synthase II: ACZ75_01690, ACZ75_19130, ACZ75_26425.
(10) 3-Oxooctanoyl-[acp] <=> (3R)-3-Hydroxyoctanoyl-[acyl-carrier protein]. (3R)-3-Hydroxyoctanoyl-[acyl-carrier protein] + NADP+ <=> 3-Oxooctanoyl-[acp] + NADPH + H+ (R04536, EC 1.1.1.100). Catalysed by 3-oxoacyl-[acyl-carrier protein] reductase: fabG, ACZ75_11270, ACZ75_14200.
(11) (3R)-3-Hydroxyoctanoyl-[acyl-carrier protein] <=> trans-Oct-2-enoyl-[acp]. (3R)-3-Hydroxyoctanoyl-[acyl-carrier protein] <=> trans-Oct-2-enoyl-[acp] + H2O (R04537, EC 4.2.1.59). Catalysed by 3-hydroxyacyl-[acyl-carrier-protein] dehydratase: fabZ.
(12) trans-Oct-2-enoyl-[acp] <=> Octanoyl-[acp]. Octanoyl-[acp] + NAD+ <=> trans-Oct-2-enoyl-[acp] + NADH + H+ (R04958, EC 1.3.1.9). Catalysed by enoyl-[acyl-carrier protein] reductase I: ACZ75_09415, ACZ75_13025. Alternatively: Octanoyl-[acp] + NADP+ <=> trans-Oct-2-enoyl-[acp] + NADPH + H+ (R04959, EC 1.3.1.10). Catalysed by enoyl-[acyl-carrier protein] reductase I: ACZ75_09415, ACZ75_13025.
(13) Octanoyl-[acp] + Malonyl-[acyl-carrier protein] <=> 3-Oxodecanoyl-[acp]. Octanoyl-[acp] + Malonyl-[acyl-carrier protein] <=> 3-Oxodecanoyl-[acp] + CO2 + Acyl-carrier protein (R04960, EC 2.3.1.179, 2.3.1.41). Catalysed by 3-oxoacyl-[acyl-carrier-protein] synthase I: ACZ75_26410; 3-oxoacyl-[acyl-carrier-protein] synthase II: ACZ75_01690, ACZ75_19130, ACZ75_26425.
(14) 3-Oxodecanoyl-[acp] <=> (3R)-3-Hydroxydecanoyl-[acyl-carrier protein]. (3R)-3-Hydroxydecanoyl-[acyl-carrier protein] + NADP+ <=> 3-Oxodecanoyl-[acp] + NADPH (R04534, EC 1.1.1.100). Catalysed by 3-oxoacyl-[acyl-carrier protein] reductase: fabG, ACZ75_11270, ACZ75_14200.
(15) (3R)-3-Hydroxydecanoyl-[acyl-carrier protein] <=> trans-Dec-2-enoyl-[acp]. (3R)-3-Hydroxydecanoyl-[acyl-carrier protein] <=> trans-Dec-2-enoyl-[acp] + H2O (R04535, EC 4.2.1.59). Catalysed by 3-hydroxyacyl-[acyl-carrier-protein] dehydratase: fabZ.
(16) trans-Dec-2-enoyl-[acp] <=> Decanoyl-[acp]. Decanoyl-[acp] + NAD+ <=> trans-Dec-2-enoyl-[acp] + NADH + H+ (R04961, EC 1.3.1.9). Catalysed by enoyl-[acyl-carrier protein] reductase I: ACZ75_09415, ACZ75_13025. Alternatively: Decanoyl-[acp] + NADP+ <=> trans-Dec-2-enoyl-[acp] + NADPH + H+ (R04962, EC 1.3.1.10). Catalysed by enoyl-[acyl-carrier protein] reductase I: ACZ75_09415, ACZ75_13025.
(17) Decanoyl-[acp] + Malonyl-[acyl-carrier protein] <=> 3-Oxododecanoyl-[acp]. Decanoyl-[acp] + Malonyl-[acyl-carrier protein] <=> 3-Oxododecanoyl-[acp] + CO2 + Acyl-carrier protein (R04963, EC 2.3.1.179, 2.3.1.41). Catalysed by 3-oxoacyl-[acyl-carrier-protein] synthase I: ACZ75_26410; 3-oxoacyl-[acyl-carrier-protein] synthase II: ACZ75_01690, ACZ75_19130, ACZ75_26425.
(18) 3-Oxododecanoyl-[acp] <=> (3R)-3-Hydroxydodecanoyl-[acyl-carrier protein]. (3R)-3-Hydroxydodecanoyl-[acyl-carrier protein] + NADP+ <=> 3-Oxododecanoyl-[acp] + NADPH + H+ (R04964, EC 1.1.1.100). Catalysed by 3-oxoacyl-[acyl-carrier protein] reductase: fabG, ACZ75_11270, ACZ75_14200.
(19) (3R)-3-Hydroxydodecanoyl-[acyl-carrier protein] <=> trans-Dodec-2-enoyl-[acp]. (3R)-3-Hydroxydodecanoyl-[acyl-carrier protein] <=> trans-Dodec-2-enoyl-[acp] + H2O (R04965, EC 4.2.1.59). Catalysed by 3-hydroxyacyl-[acyl-carrier-protein] dehydratase: fabZ.
(20) trans-Dodec-2-enoyl-[acp] <=> Dodecanoyl-[acyl-carrier protein]. Dodecanoyl-[acyl-carrier protein] + NAD+ <=> trans-Dodec-2-enoyl-[acp] + NADH + H+ (R04724, EC 1.3.1.9). Catalysed by enoyl-[acyl-carrier protein] reductase I: ACZ75_09415, ACZ75_13025. Alternatively: Dodecanoyl-[acyl-carrier protein] + NADP+ <=> trans-Dodec-2-enoyl-[acp] + NADPH + H+ (R04725, EC 1.3.1.10). Catalysed by enoyl-[acyl-carrier protein] reductase I: ACZ75_09415, ACZ75_13025.
(21) Dodecanoyl-[acyl-carrier protein] + Malonyl-[acyl-carrier protein] <=> 3-Oxotetradecanoyl-[acp]. Dodecanoyl-[acyl-carrier protein] + Malonyl-[acyl-carrier protein] <=> 3-Oxotetradecanoyl-[acp] + CO2 + Acyl-carrier protein (R04726, EC 2.3.1.179, 2.3.1.41). Catalysed by 3-oxoacyl-[acyl-carrier-protein] synthase I: ACZ75_26410; 3-oxoacyl-[acyl-carrier-protein] synthase II: ACZ75_01690, ACZ75_19130, ACZ75_26425.
(22) 3-Oxotetradecanoyl-[acp] <=> (3R)-3-Hydroxytetradecanoyl-[acyl-carrier protein]. (3R)-3-Hydroxytetradecanoyl-[acyl-carrier protein] + NADP+ <=> 3-Oxotetradecanoyl-[acp] + NADPH + H+ (R04566, EC 1.1.1.100). Catalysed by 3-oxoacyl-[acyl-carrier protein] reductase: fabG, ACZ75_11270, ACZ75_14200.
(23) (3R)-3-Hydroxytetradecanoyl-[acyl-carrier protein] <=> trans-Tetradec-2-enoyl-[acp]. (3R)-3-Hydroxytetradecanoyl-[acyl-carrier protein] <=> trans-Tetradec-2-enoyl-[acp] + H2O (R04568, EC 4.2.1.59). Catalysed by 3-hydroxyacyl-[acyl-carrier-protein] dehydratase: fabZ.
(24) trans-Tetradec-2-enoyl-[acp] <=> Tetradecanoyl-[acp]. Tetradecanoyl-[acp] + NAD+ <=> trans-Tetradec-2-enoyl-[acp] + NADH + H+ (R04966, EC 1.3.1.9). Catalysed by enoyl-[acyl-carrier protein] reductase I: ACZ75_09415, ACZ75_13025. Alternatively: Tetradecanoyl-[acp] + NADP+ <=> trans-Tetradec-2-enoyl-[acp] + NADPH + H+ (R04967, EC 1.3.1.10). Catalysed by enoyl-[acyl-carrier protein] reductase I: ACZ75_09415, ACZ75_13025.
(25) Tetradecanoyl-[acp] + Malonyl-[acyl-carrier protein] <=> 3-Oxohexadecanoyl-[acp]. Tetradecanoyl-[acp] + Malonyl-[acyl-carrier protein] <=> 3-Oxohexadecanoyl-[acp] + CO2 + Acyl-carrier protein (R04968, EC 2.3.1.179, 2.3.1.41). Catalysed by 3-oxoacyl-[acyl-carrier-protein] synthase I: ACZ75_26410; 3-oxoacyl-[acyl-carrier-protein] synthase II: ACZ75_01690, ACZ75_19130, ACZ75_26425.
(26) 3-Oxohexadecanoyl-[acp] <=> (3R)-3-Hydroxypalmitoyl-[acyl-carrier protein]. (3R)-3-Hydroxypalmitoyl-[acyl-carrier protein] + NADP+ <=> 3-Oxohexadecanoyl-[acp] + NADPH + H+ (R04543, EC 1.1.1.100). Catalysed by 3-oxoacyl-[acyl-carrier protein] reductase: fabG, ACZ75_11270, ACZ75_14200.
(27) (3R)-3-Hydroxypalmitoyl-[acyl-carrier protein] <=> trans-Hexadec-2-enoyl-[acp]. (3R)-3-Hydroxypalmitoyl-[acyl-carrier protein] <=> trans-Hexadec-2-enoyl-[acp] + H2O (R04544, EC 4.2.1.59). Catalysed by 3-hydroxyacyl-[acyl-carrier-protein] dehydratase: fabZ.
(28) trans-Hexadec-2-enoyl-[acp] <=> Hexadecanoyl-[acp]. Hexadecanoyl-[acp] + NAD+ <=> trans-Hexadec-2-enoyl-[acp] + NADH + H+ (R04969, EC 1.3.1.9). Catalysed by enoyl-[acyl-carrier protein] reductase I: ACZ75_09415, ACZ75_13025. Alternatively: Hexadecanoyl-[acp] + NADP+ <=> trans-Hexadec-2-enoyl-[acp] + NADPH + H+ (R04970, EC 1.3.1.10). Catalysed by enoyl-[acyl-carrier protein] reductase I: ACZ75_09415, ACZ75_13025.

[Reaction sequence 2 (genes listed for only part of it)]
(1) GTP <=> Formamidopyrimidine nucleoside triphosphate. GTP + H2O <=> Formamidopyrimidine nucleoside triphosphate (R00428, EC 3.5.4.16). Catalysed by GTP cyclohydrolase IA: ACZ75_20430.
(2) Formamidopyrimidine nucleoside triphosphate <=> 2,5-Diaminopyrimidine nucleoside triphosphate. Formamidopyrimidine nucleoside triphosphate + H2O <=> 2,5-Diaminopyrimidine nucleoside triphosphate + Formate (R05046, EC 3.5.4.16). Catalysed by GTP cyclohydrolase IA: ACZ75_20430.
(3) 2,5-Diaminopyrimidine nucleoside triphosphate <=> 2,5-Diamino-6-(5'-triphosphoryl-3',4'-trihydroxy-2'-oxopentyl)-amino-4-oxopyrimidine (R05048, EC 3.5.4.16). Catalysed by GTP cyclohydrolase IA: ACZ75_20430.
(4) 2,5-Diamino-6-(5'-triphosphoryl-3',4'-trihydroxy-2'-oxopentyl)-amino-4-oxopyrimidine <=> 7,8-Dihydroneopterin 3'-triphosphate. 7,8-Dihydroneopterin 3'-triphosphate + H2O <=> 2,5-Diamino-6-(5'-triphosphoryl-3',4'-trihydroxy-2'-oxopentyl)-amino-4-oxopyrimidine (R04639, EC 3.5.4.16). Catalysed by GTP cyclohydrolase IA: ACZ75_20430.
(5) 7,8-Dihydroneopterin 3'-triphosphate <=> Dihydroneopterin phosphate. 7,8-Dihydroneopterin 3'-triphosphate + H2O <=> Dihydroneopterin phosphate + Diphosphate (R04638, EC 3.6.1.67). Catalysed by dihydroneopterin triphosphate diphosphatase: ACZ75_16150.
(6) Dihydroneopterin phosphate <=> 7,8-Dihydroneopterin. Reaction R04621. No gene is listed for this step.
Alternative to steps 5-6: 7,8-Dihydroneopterin 3'-triphosphate <=> 7,8-Dihydroneopterin. 7,8-Dihydroneopterin 3'-triphosphate + 3 H2O <=> 7,8-Dihydroneopterin + 3 Orthophosphate (R04620, EC 3.1.3.1). Catalysed by alkaline phosphatase: ACZ75_15530, ACZ75_15535, ACZ75_22880, ACZ75_22885; alkaline phosphatase D: ACZ75_21000, ACZ75_23915.
(7) 7,8-Dihydroneopterin <=> 6-(Hydroxymethyl)-7,8-dihydropterin. 7,8-Dihydroneopterin <=> Glycolaldehyde + 6-(Hydroxymethyl)-7,8-dihydropterin (R03504, EC 4.1.2.25). Catalysed by 7,8-dihydroneopterin aldolase/epimerase/oxygenase: ACZ75_17315.
(8) 6-(Hydroxymethyl)-7,8-dihydropterin <=> 6-Hydroxymethyl-7,8-dihydropterin diphosphate. ATP + 6-(Hydroxymethyl)-7,8-dihydropterin <=> AMP + 6-Hydroxymethyl-7,8-dihydropterin diphosphate (R03503, EC 2.7.6.3). Catalysed by 2-amino-4-hydroxy-6-hydroxymethyldihydropteridine diphosphokinase: ACZ75_21915.
(9) From the product of step 7: 6-(Hydroxymethyl)-7,8-dihydropterin <=> Dihydropteroate. 6-(Hydroxymethyl)-7,8-dihydropterin + 4-Aminobenzoate <=> Dihydropteroate + H2O (R03066, EC 2.5.1.15). Catalysed by dihydropteroate synthase: ACZ75_09230.
(10) From the product of step 8: 6-Hydroxymethyl-7,8-dihydropterin diphosphate <=> Dihydropteroate. 6-Hydroxymethyl-7,8-dihydropterin diphosphate + 4-Aminobenzoate <=> Diphosphate + Dihydropteroate (R03067, EC 2.5.1.15). Catalysed by dihydropteroate synthase: ACZ75_09230.
(11) Dihydropteroate <=> Dihydrofolate. ATP + Dihydropteroate + L-Glutamate <=> ADP + Orthophosphate + Dihydrofolate (R02237, EC 6.3.2.12, 6.3.2.17). Catalysed by dihydrofolate synthase / folylpolyglutamate synthase: ACZ75_26055.
(12) Dihydrofolate <=> Tetrahydrofolate. Tetrahydrofolate + NAD+ <=> Dihydrofolate + NADH + H+ (R00936, EC 1.5.1.3). Catalysed by dihydrofolate reductase: ACZ75_07075. Alternatively: Tetrahydrofolate + NADP+ <=> Dihydrofolate + NADPH + H+ (R00939, EC 1.5.1.3). Catalysed by dihydrofolate reductase: ACZ75_07075.

[Reaction sequence 3]
(1) Acetyl-CoA + Oxaloacetate <=> Citrate. Citrate + CoA <=> Acetyl-CoA + H2O + Oxaloacetate (R00351, EC 2.3.3.1, 2.3.3.5). Catalysed by citrate synthase: ACZ75_04515, ACZ75_11500, gltA (ACZ75_26615); 2-methylcitrate synthase: ACZ75_11445.
(2) Citrate <=> Isocitrate. Citrate <=> cis-Aconitate + H2O (R01325, EC 4.2.1.3). Catalysed by aconitate hydratase A / 2-methylisocitrate dehydratase: acnA (ACZ75_26565). Then: Isocitrate <=> cis-Aconitate + H2O (R01900, EC 4.2.1.3). Catalysed by aconitate hydratase A / 2-methylisocitrate dehydratase: acnA. Alternatively: Citrate <=> Isocitrate (R01324, EC 4.2.1.3). Catalysed by aconitate hydratase A / 2-methylisocitrate dehydratase: acnA.
(3) Isocitrate <=> 2-Oxoglutarate. Isocitrate + NADP+ <=> Oxalosuccinate + NADPH + H+ (R01899, EC 1.1.1.42). Catalysed by isocitrate dehydrogenase: ACZ75_11520. Then: Oxalosuccinate <=> 2-Oxoglutarate + CO2 (R00268, EC 1.1.1.42). Catalysed by isocitrate dehydrogenase: ACZ75_11520. Alternatively: Isocitrate + NADP+ <=> 2-Oxoglutarate + CO2 + NADPH + H+ (R00267, EC 1.1.1.42). Catalysed by isocitrate dehydrogenase: ACZ75_11520.
(4) 2-Oxoglutarate + Enzyme N6-(lipoyl)lysine => [Dihydrolipoyllysine-residue succinyltransferase] S-succinyldihydrolipoyllysine. 2-Oxoglutarate + Thiamin diphosphate <=> 3-Carboxy-1-hydroxypropyl-ThPP + CO2 (R00621, EC 1.2.4.2). Catalysed by 2-oxoglutarate dehydrogenase E1 component: sucA (ACZ75_26645). Then: 3-Carboxy-1-hydroxypropyl-ThPP + Enzyme N6-(lipoyl)lysine <=> [Dihydrolipoyllysine-residue succinyltransferase] S-succinyldihydrolipoyllysine + Thiamin diphosphate (R03316, EC 1.2.4.2). Catalysed by 2-oxoglutarate dehydrogenase E1 component: sucA. Alternatively: 2-Oxoglutarate + Enzyme N6-(lipoyl)lysine <=> [Dihydrolipoyllysine-residue succinyltransferase] S-succinyldihydrolipoyllysine + CO2 (R01700, EC 1.2.4.2). Catalysed by 2-oxoglutarate dehydrogenase E1 component: sucA.
(5) [Dihydrolipoyllysine-residue succinyltransferase] S-succinyldihydrolipoyllysine => Succinyl-CoA + Enzyme N6-(dihydrolipoyl)lysine. Succinyl-CoA + Enzyme N6-(dihydrolipoyl)lysine <=> CoA + [Dihydrolipoyllysine-residue succinyltransferase] S-succinyldihydrolipoyllysine (R02570, EC 2.3.1.61). Catalysed by 2-oxoglutarate dehydrogenase E2 component (dihydrolipoamide succinyltransferase): ACZ75_26650.
(6) Enzyme N6-(dihydrolipoyl)lysine <=> Enzyme N6-(lipoyl)lysine. Enzyme N6-(dihydrolipoyl)lysine + NAD+ <=> Enzyme N6-(lipoyl)lysine + NADH + H+ (R07618, EC 1.8.1.4). Catalysed by dihydrolipoyl dehydrogenase: ACZ75_03990, ACZ75_19950, ACZ75_24525, ACZ75_26660.
(7) Succinyl-CoA <=> Succinate. ATP + Succinate + CoA <=> ADP + Orthophosphate + Succinyl-CoA (R00405, EC 6.2.1.5). Catalysed by succinyl-CoA synthetase alpha subunit: ACZ75_22010; succinyl-CoA synthetase beta subunit: sucC (ACZ75_22005). Alternatively: Succinyl-CoA + Acetate <=> Acetyl-CoA + Succinate (R10343, EC 2.8.3.18). Catalysed by succinyl-CoA:acetate CoA-transferase: ACZ75_26535.
(8) Succinate <=> Fumarate. Quinone + Succinate <=> Hydroquinone + Fumarate (R02164, EC 1.3.5.1). Catalysed by succinate dehydrogenase flavoprotein subunit: ACZ75_26600; succinate dehydrogenase iron-sulfur subunit: sdhB (ACZ75_26605); succinate dehydrogenase cytochrome b subunit: ACZ75_26590; succinate dehydrogenase membrane anchor subunit: ACZ75_26595.
(9) Fumarate <=> (S)-Malate. (S)-Malate <=> Fumarate + H2O (R01082, EC 4.2.1.2). Catalysed by fumarate hydratase, class I: ACZ75_12935; fumarate hydratase, class II: ACZ75_12300.
(10) (S)-Malate <=> Oxaloacetate. (S)-Malate + NAD+ <=> Oxaloacetate + NADH + H+ (R00342, EC 1.1.1.37). Catalysed by malate dehydrogenase: ACZ75_26580.

[Reaction sequence 4]
(1) Pyruvate <=> (S)-2-Acetolactate. (S)-2-Acetolactate + CO2 <=> 2 Pyruvate (R00226, EC 2.2.1.6). Catalysed by acetolactate synthase I/II/III large subunit: ACZ75_00430, ACZ75_04520, ACZ75_14095; acetolactate synthase I/III small subunit: ACZ75_00435.
(2) (S)-2-Acetolactate <=> 3-Hydroxy-3-methyl-2-oxobutanoic acid (R05071, EC 1.1.1.86). Catalysed by ketol-acid reductoisomerase: ACZ75_00440.
(3) 3-Hydroxy-3-methyl-2-oxobutanoic acid => (R)-2,3-Dihydroxy-3-methylbutanoate. (R)-2,3-Dihydroxy-3-methylbutanoate + NADP+ <=> 3-Hydroxy-3-methyl-2-oxobutanoic acid + NADPH + H+ (R04440, EC 1.1.1.86). Catalysed by ketol-acid reductoisomerase: ACZ75_00440.
Alternative to steps 2-3: (S)-2-Acetolactate => (R)-2,3-Dihydroxy-3-methylbutanoate. (R)-2,3-Dihydroxy-3-methylbutanoate + NADP+ <=> (S)-2-Acetolactate + NADPH + H+ (R04439, EC 1.1.1.86). Catalysed by ketol-acid reductoisomerase: ACZ75_00440.
(4) (R)-2,3-Dihydroxy-3-methylbutanoate <=> 3-Methyl-2-oxobutanoic acid. (R)-2,3-Dihydroxy-3-methylbutanoate <=> 3-Methyl-2-oxobutanoic acid + H2O (R04441, EC 4.2.1.9). Catalysed by dihydroxy-acid dehydratase: ACZ75_24460.
(5) 3-Methyl-2-oxobutanoic acid <=> L-Valine. L-Valine + 2-Oxoglutarate <=> 3-Methyl-2-oxobutanoic acid + L-Glutamate (R01214, EC 2.6.1.42). Catalysed by branched-chain amino acid aminotransferase: ACZ75_10270.
(6) New starting compound: 2-Oxobutanoate <=> (S)-2-Aceto-2-hydroxybutanoate. Pyruvate + 2-Oxobutanoate <=> (S)-2-Aceto-2-hydroxybutanoate + CO2 (R08648, EC 2.2.1.6). Catalysed by acetolactate synthase I/II/III large subunit: ACZ75_00430, ACZ75_04520, ACZ75_14095; acetolactate synthase I/III small subunit: ACZ75_00435.
(7) (S)-2-Aceto-2-hydroxybutanoate <=> (R)-3-Hydroxy-3-methyl-2-oxopentanoate (R05069, EC 1.1.1.86). Catalysed by ketol-acid reductoisomerase: ACZ75_00440.
(8) (R)-3-Hydroxy-3-methyl-2-oxopentanoate => (R)-2,3-Dihydroxy-3-methylpentanoate. (R)-2,3-Dihydroxy-3-methylpentanoate + NADP+ <=> (R)-3-Hydroxy-3-methyl-2-oxopentanoate + NADPH + H+ (R05068, EC 1.1.1.86). Catalysed by ketol-acid reductoisomerase: ACZ75_00440.
(9) (R)-2,3-Dihydroxy-3-methylpentanoate <=> (S)-3-Methyl-2-oxopentanoic acid. (R)-2,3-Dihydroxy-3-methylpentanoate <=> (S)-3-Methyl-2-oxopentanoic acid + H2O (R05070, EC 4.2.1.9). Catalysed by dihydroxy-acid dehydratase: ACZ75_24460.
(10) (S)-3-Methyl-2-oxopentanoic acid <=> L-Isoleucine. L-Isoleucine + 2-Oxoglutarate <=> (S)-3-Methyl-2-oxopentanoic acid + L-Glutamate (R02199, EC 2.6.1.42). Catalysed by branched-chain amino acid aminotransferase: ACZ75_10270.

[Reaction sequence 5]
(1) 5-Phospho-alpha-D-ribose 1-diphosphate + L-Glutamine <=> 5-Phosphoribosylamine. 5-Phosphoribosylamine + Diphosphate + L-Glutamate <=> L-Glutamine + 5-Phospho-alpha-D-ribose 1-diphosphate + H2O (R01072, EC 2.4.2.14). Catalysed by amidophosphoribosyltransferase: ACZ75_26070.
(2) 5-Phosphoribosylamine <=> 5'-Phosphoribosylglycinamide. ATP + 5-Phosphoribosylamine + Glycine <=> ADP + Orthophosphate + 5'-Phosphoribosylglycinamide (R04144, EC 6.3.4.13). Catalysed by phosphoribosylamine---glycine ligase: ACZ75_23900.
(3) 5'-Phosphoribosylglycinamide <=> 5'-Phosphoribosyl-N-formylglycinamide. 10-Formyltetrahydrofolate + 5'-Phosphoribosylglycinamide <=> Tetrahydrofolate + 5'-Phosphoribosyl-N-formylglycinamide (R04325, EC 2.1.2.2). Catalysed by phosphoribosylglycinamide formyltransferase 1: ACZ75_24680.
(4) 5'-Phosphoribosyl-N-formylglycinamide <=> 2-(Formamido)-N1-(5'-phosphoribosyl)acetamidine. ATP + 5'-Phosphoribosyl-N-formylglycinamide + L-Glutamine + H2O <=> ADP + Orthophosphate + 2-(Formamido)-N1-(5'-phosphoribosyl)acetamidine + L-Glutamate (R04463, EC 6.3.5.3). Catalysed by phosphoribosylformylglycinamidine synthase: ACZ75_06065.
(5) 2-(Formamido)-N1-(5'-phosphoribosyl)acetamidine <=> Aminoimidazole ribotide. ATP + 2-(Formamido)-N1-(5'-phosphoribosyl)acetamidine <=> ADP + Orthophosphate + Aminoimidazole ribotide (R04208, EC 6.3.3.1). Catalysed by phosphoribosylformylglycinamidine cyclo-ligase: ACZ75_21940.
(6) Aminoimidazole ribotide <=> 5-Carboxyamino-1-(5-phospho-D-ribosyl)imidazole. ATP + Aminoimidazole ribotide + HCO3- <=> ADP + Orthophosphate + 5-Carboxyamino-1-(5-phospho-D-ribosyl)imidazole (R07404, EC 6.3.4.18). Catalysed by 5-(carboxyamino)imidazole ribonucleotide synthase: ACZ75_22105.
(7) 5-Carboxyamino-1-(5-phospho-D-ribosyl)imidazole <=> 1-(5-Phospho-D-ribosyl)-5-amino-4-imidazolecarboxylate (R07405, EC 5.4.99.18). Catalysed by 5-(carboxyamino)imidazole ribonucleotide mutase: ACZ75_22100.
(8) 1-(5-Phospho-D-ribosyl)-5-amino-4-imidazolecarboxylate <=> 1-(5'-Phosphoribosyl)-5-amino-4-(N-succinocarboxamide)-imidazole. ATP + 1-(5-Phospho-D-ribosyl)-5-amino-4-imidazolecarboxylate + L-Aspartate <=> ADP + Orthophosphate + 1-(5'-Phosphoribosyl)-5-amino-4-(N-succinocarboxamide)-imidazole (R04591, EC 6.3.2.6). Catalysed by phosphoribosylaminoimidazole-succinocarboxamide synthase: ACZ75_22095.
(9) 1-(5'-Phosphoribosyl)-5-amino-4-(N-succinocarboxamide)-imidazole <=> 1-(5'-Phosphoribosyl)-5-amino-4-imidazolecarboxamide. 1-(5'-Phosphoribosyl)-5-amino-4-(N-succinocarboxamide)-imidazole <=> Fumarate + 1-(5'-Phosphoribosyl)-5-amino-4-imidazolecarboxamide (R04559, EC 4.3.2.2). Catalysed by adenylosuccinate lyase: ACZ75_21280.
(10) 1-(5'-Phosphoribosyl)-5-amino-4-imidazolecarboxamide <=> 1-(5'-Phosphoribosyl)-5-formamido-4-imidazolecarboxamide. 10-Formyltetrahydrofolate + 1-(5'-Phosphoribosyl)-5-amino-4-imidazolecarboxamide <=> Tetrahydrofolate + 1-(5'-Phosphoribosyl)-5-formamido-4-imidazolecarboxamide (R04560, EC 2.1.2.3). Catalysed by phosphoribosylaminoimidazolecarboxamide formyltransferase / IMP cyclohydrolase: purH (ACZ75_14730).
(11) 1-(5'-Phosphoribosyl)-5-formamido-4-imidazolecarboxamide <=> IMP. IMP + H2O <=> 1-(5'-Phosphoribosyl)-5-formamido-4-imidazolecarboxamide (R01127, EC 3.5.4.10). Catalysed by phosphoribosylaminoimidazolecarboxamide formyltransferase / IMP cyclohydrolase: purH.

[Reaction sequence 6]
(1) L-Glutamate <=> L-Glutamyl-tRNA(Glu). tRNA(Glu) + L-Glutamate + ATP <=> L-Glutamyl-tRNA(Glu) + Diphosphate + AMP (R05578, EC 6.1.1.17). Catalysed by glutamyl-tRNA synthetase: ACZ75_01420.
(2) L-Glutamyl-tRNA(Glu) <=> (S)-4-Amino-5-oxopentanoate. L-Glutamyl-tRNA(Glu) + NADPH + H+ <=> (S)-4-Amino-5-oxopentanoate + tRNA(Glu) + NADP+ (R04109, EC 1.2.1.70). Catalysed by glutamyl-tRNA reductase: ACZ75_18535.
(3) (S)-4-Amino-5-oxopentanoate <=> 5-Aminolevulinate. 5-Aminolevulinate <=> (S)-4-Amino-5-oxopentanoate (R02272, EC 5.4.3.8). Catalysed by glutamate-1-semialdehyde 2,1-aminomutase: ACZ75_23060.
(4) 5-Aminolevulinate <=> Porphobilinogen. 2 5-Aminolevulinate <=> Porphobilinogen + 2 H2O (R00036, EC 4.2.1.24). Catalysed by porphobilinogen synthase: ACZ75_16510.
(5) Porphobilinogen <=> Hydroxymethylbilane. 4 Porphobilinogen + H2O <=> Hydroxymethylbilane + 4 Ammonia (R00084, EC 2.5.1.61). Catalysed by hydroxymethylbilane synthase: ACZ75_09810.
(6) Hydroxymethylbilane <=> Uroporphyrinogen III. Hydroxymethylbilane <=> Uroporphyrinogen III + H2O (R03165, EC 4.2.1.75). Catalysed by uroporphyrinogen-III synthase: ACZ75_09805.
(7) Uroporphyrinogen III <=> Coproporphyrinogen III. Uroporphyrinogen III <=> Coproporphyrinogen III + 4 CO2 (R03197, EC 4.1.1.37). Catalysed by uroporphyrinogen decarboxylase: ACZ75_19935.
(8) Coproporphyrinogen III <=> Protoporphyrinogen IX. Coproporphyrinogen III + Oxygen <=> Protoporphyrinogen IX + 2 CO2 + 2 H2O (R03220, EC 1.3.3.3). Catalysed by coproporphyrinogen III oxidase: ACZ75_23895. Alternatively: Coproporphyrinogen III + 2 S-Adenosyl-L-methionine <=> Protoporphyrinogen IX + 2 CO2 + 2 L-Methionine + 2 5'-Deoxyadenosine (R06895, EC 1.3.98.3). Catalysed by oxygen-independent coproporphyrinogen III oxidase: ACZ75_02380, ACZ75_19415.
(9) Protoporphyrinogen IX <=> Protoporphyrin. Protoporphyrinogen IX + 3 Acceptor <=> Protoporphyrin + 3 Reduced acceptor (R12605, EC 1.3.99.-). Catalysed by protoporphyrinogen IX oxidase: ACZ75_21525.
(10) Protoporphyrin <=> Heme. Protoporphyrin + Fe2+ <=> Heme + 2 H+ (R00310, EC 4.98.1.1). Catalysed by protoporphyrin/coproporphyrin ferrochelatase: ACZ75_21755.

[Reaction sequence 7]
(1) alpha-D-Glucose <=> alpha-D-Glucose 6-phosphate. ATP + alpha-D-Glucose <=> ADP + alpha-D-Glucose 6-phosphate (R01786, EC 2.7.1.2). Catalysed by glucokinase: ACZ75_13120, ACZ75_24340.
(2) alpha-D-Glucose 6-phosphate <=> D-Fructose 6-phosphate (R13199, EC 5.3.1.9). Catalysed by glucose-6-phosphate isomerase: ACZ75_25465.
(3) D-Fructose 6-phosphate <=> D-Fructose 1,6-bisphosphate. ATP + D-Fructose 6-phosphate <=> ADP + D-Fructose 1,6-bisphosphate (R00756, EC 2.7.1.11). Catalysed by ATP-dependent phosphofructokinase / diphosphate-dependent phosphofructokinase: ACZ75_21945.
(4) D-Fructose 1,6-bisphosphate <=> Glycerone phosphate + D-Glyceraldehyde 3-phosphate (R01068, EC 4.1.2.13). Catalysed by fructose-bisphosphate aldolase, class II: ACZ75_22090.
(5) Glycerone phosphate <=> D-Glyceraldehyde 3-phosphate. D-Glyceraldehyde 3-phosphate <=> Glycerone phosphate (R01015, EC 5.3.1.1). Catalysed by triosephosphate isomerase (TIM): ACZ75_00595.
(6) D-Glyceraldehyde 3-phosphate <=> 3-Phospho-D-glyceroyl phosphate. D-Glyceraldehyde 3-phosphate + Orthophosphate + NAD+ <=> 3-Phospho-D-glyceroyl phosphate + NADH + H+ (R01061, EC 1.2.1.12). Catalysed by glyceraldehyde 3-phosphate dehydrogenase (phosphorylating): gapA (ACZ75_13225).
(7) 3-Phospho-D-glyceroyl phosphate <=> 3-Phospho-D-glycerate. ATP + 3-Phospho-D-glycerate <=> ADP + 3-Phospho-D-glyceroyl phosphate (R01512, EC 2.7.2.3). Catalysed by phosphoglycerate kinase: ACZ75_22080.
(8) 3-Phospho-D-glycerate <=> 2-Phospho-D-glycerate. 2-Phospho-D-glycerate <=> 3-Phospho-D-glycerate (R01518, EC 5.4.2.11). Catalysed by 2,3-bisphosphoglycerate-dependent phosphoglycerate mutase: gpmA (ACZ75_17570); 2,3-bisphosphoglycerate-dependent phosphoglycerate mutase: ACZ75_14745.
(9) 2-Phospho-D-glycerate <=> Phosphoenolpyruvate. 2-Phospho-D-glycerate <=> Phosphoenolpyruvate + H2O (R00658, EC 4.2.1.11). Catalysed by enolase 1/2/3: eno (ACZ75_25670).
(10) Phosphoenolpyruvate <=> Pyruvate. ATP + Pyruvate <=> ADP + Phosphoenolpyruvate (R00200, EC 2.7.1.40). Catalysed by pyruvate kinase: ACZ75_08960, ACZ75_22085.

[Reaction sequence 8]
(1) L-Aspartate <=> 4-Phospho-L-aspartate. ATP + L-Aspartate <=> ADP + 4-Phospho-L-aspartate (R00480, EC 2.7.2.4). Catalysed by aspartate kinase: ACZ75_08815.
(2) 4-Phospho-L-aspartate <=> L-Aspartate 4-semialdehyde. L-Aspartate 4-semialdehyde + Orthophosphate + NADP+ <=> 4-Phospho-L-aspartate + NADPH + H+ (R02291, EC 1.2.1.11). Catalysed by aspartate-semialdehyde dehydrogenase: ACZ75_26010.
(3) L-Aspartate 4-semialdehyde <=> (2S,4S)-4-Hydroxy-2,3,4,5-tetrahydrodipicolinate. L-Aspartate 4-semialdehyde + Pyruvate <=> (2S,4S)-4-Hydroxy-2,3,4,5-tetrahydrodipicolinate + H2O (R10147, EC 4.3.3.7). Catalysed by 4-hydroxy-tetrahydrodipicolinate synthase: ACZ75_25805.
(4) (2S,4S)-4-Hydroxy-2,3,4,5-tetrahydrodipicolinate <=> 2,3,4,5-Tetrahydrodipicolinate. 2,3,4,5-Tetrahydrodipicolinate + NAD+ + H2O <=> (2S,4S)-4-Hydroxy-2,3,4,5-tetrahydrodipicolinate + NADH + H+ (R04198, EC 1.17.1.8). Catalysed by 4-hydroxy-tetrahydrodipicolinate reductase: ACZ75_21470. Alternatively: 2,3,4,5-Tetrahydrodipicolinate + NADP+ + H2O <=> (2S,4S)-4-Hydroxy-2,3,4,5-tetrahydrodipicolinate + NADPH + H+ (R04199, EC 1.17.1.8). Catalysed by 4-hydroxy-tetrahydrodipicolinate reductase: ACZ75_21470.
(5) 2,3,4,5-Tetrahydrodipicolinate <=> N-Succinyl-2-L-amino-6-oxoheptanedioate. Succinyl-CoA + 2,3,4,5-Tetrahydrodipicolinate + H2O <=> CoA + N-Succinyl-2-L-amino-6-oxoheptanedioate (R04365, EC 2.3.1.117). Catalysed by 2,3,4,5-tetrahydropyridine-2,6-dicarboxylate N-succinyltransferase: ACZ75_00985.
(6) N-Succinyl-2-L-amino-6-oxoheptanedioate <=> N-Succinyl-LL-2,6-diaminoheptanedioate. N-Succinyl-LL-2,6-diaminoheptanedioate + 2-Oxoglutarate <=> N-Succinyl-2-L-amino-6-oxoheptanedioate + L-Glutamate (R04475, EC 2.6.1.17). Catalysed by N-succinyldiaminopimelate aminotransferase: ACZ75_00990.
(7) N-Succinyl-LL-2,6-diaminoheptanedioate <=> LL-2,6-Diaminoheptanedioate. N-Succinyl-LL-2,6-diaminoheptanedioate + H2O <=> Succinate + LL-2,6-Diaminoheptanedioate (R02734, EC 3.5.1.18). Catalysed by succinyl-diaminopimelate desuccinylase: ACZ75_00965.
(8) LL-2,6-Diaminoheptanedioate <=> meso-2,6-Diaminoheptanedioate (R02735, EC 5.1.1.7). Catalysed by diaminopimelate epimerase: ACZ75_17425.
(9) meso-2,6-Diaminoheptanedioate <=> L-Lysine. meso-2,6-Diaminoheptanedioate <=> L-Lysine + CO2 (R00451, EC 4.1.1.20). Catalysed by diaminopimelate decarboxylase: ACZ75_16470, ACZ75_18120.

[Reaction sequence 9]
(1) Cob(II)yrinate a,c diamide <=> Adenosyl cobyrinate a,c diamide. 2 ATP + 2 Cob(II)yrinate a,c diamide + [Reduced NADPH---hemoprotein reductase] <=> 2 Triphosphate + 2 Adenosyl cobyrinate a,c diamide + [Oxidized NADPH---hemoprotein reductase] (R12184, EC 2.5.1.17). Catalysed by cob(I)alamin adenosyltransferase: ACZ75_14425; cob(I)alamin adenosyltransferase: ACZ75_15300.
(2) Adenosyl cobyrinate a,c diamide <=> Adenosyl cobyrinate hexaamide. Adenosyl cobyrinate a,c diamide + 4 L-Glutamine + 4 ATP + 4 H2O <=> Adenosyl cobyrinate hexaamide + 4 L-Glutamate + 4 Orthophosphate + 4 ADP (R05225, EC 6.3.5.10). Catalysed by adenosylcobyric acid synthase: ACZ75_15330.
(3) Adenosyl cobyrinate hexaamide <=> Adenosyl cobinamide. ATP + Adenosyl cobyrinate hexaamide + (R)-1-Aminopropan-2-ol <=> ADP + Orthophosphate + Adenosyl cobinamide (R07302, EC 6.3.1.10). Catalysed by cobalamin biosynthesis protein CobC: ACZ75_15320; adenosylcobinamide-phosphate synthase: ACZ75_12485, ACZ75_15315.

The pathway described above: Metabolic pathways - Massilia sp. NR 4-1
KEGG pathway mnr01100
Class: Pathway map
